A KEGG organism pathway
Organism: Wielerella bovis (Prokaryotes > Bacteria > Betaproteobacteria > Wielerella)
Projected from a reference pathway through KEGG orthologs, so not all of it need apply to this organism.

## Reaction sequence 1
(1) ADP => dADP. dADP + Thioredoxin disulfide + H2O <=> Thioredoxin + ADP (R02017, EC 1.17.4.1). Catalysed by ribonucleoside-diphosphate reductase alpha chain: nrdA (MIS45_05860); ribonucleoside-diphosphate reductase beta chain: nrdB (MIS45_05700).
(2) dADP <=> dATP. ATP + dADP <=> ADP + dATP (R01137, EC 2.7.4.6). Catalysed by nucleoside-diphosphate kinase: ndk (MIS45_05275).
(3) New starting compound: GDP => dGDP. dGDP + Thioredoxin disulfide + H2O <=> GDP + Thioredoxin (R02019, EC 1.17.4.1). Catalysed by ribonucleoside-diphosphate reductase alpha chain: nrdA; ribonucleoside-diphosphate reductase beta chain: nrdB.
(4) dGDP <=> dGTP. ATP + dGDP <=> ADP + dGTP (R01857, EC 2.7.4.6). Catalysed by nucleoside-diphosphate kinase: ndk.
(5) New starting compound: CDP => dCDP. dCDP + Thioredoxin disulfide + H2O <=> Thioredoxin + CDP (R02024, EC 1.17.4.1). Catalysed by ribonucleoside-diphosphate reductase alpha chain: nrdA; ribonucleoside-diphosphate reductase beta chain: nrdB.
(6) dCDP <=> dCTP. ATP + dCDP <=> ADP + dCTP (R02326, EC 2.7.4.6). Catalysed by nucleoside-diphosphate kinase: ndk.
(7) New starting compound: UDP <=> dUDP. dUDP + Thioredoxin disulfide + H2O <=> Thioredoxin + UDP (R02018, EC 1.17.4.1). Catalysed by ribonucleoside-diphosphate reductase alpha chain: nrdA; ribonucleoside-diphosphate reductase beta chain: nrdB.
(8) dUDP <=> dUTP. ATP + dUDP <=> ADP + dUTP (R02331, EC 2.7.4.6). Catalysed by nucleoside-diphosphate kinase: ndk.

## Reaction sequence 2
(1) UDP <=> dUDP. Reaction R02018 (nrdA, nrdB), as in step 7 of reaction sequence 1.
(2) dUDP <=> dUTP. Reaction R02331 (ndk), as in step 8 of reaction sequence 1.
(3) dUTP => dUMP. dUTP + H2O <=> dUMP + Diphosphate (R02100, EC 3.6.1.23). Catalysed by dUTP diphosphatase: dut (MIS45_05205).
(4) dUMP => dTMP. dUMP + 5,10-Methylenetetrahydrofolate <=> Dihydrofolate + dTMP (R02101, EC 2.1.1.45). Catalysed by thymidylate synthase: MIS45_07050.
(5) dTMP => dTDP. ATP + dTMP <=> ADP + dTDP (R02094, EC 2.7.4.9). Catalysed by dTMP kinase: tmk (MIS45_03170).
(6) dTDP <=> dTTP. ATP + dTDP <=> ADP + dTTP (R02093, EC 2.7.4.6). Catalysed by nucleoside-diphosphate kinase: ndk.

## Reaction sequence 3
(1) IMP => Xanthosine 5'-phosphate. IMP + NAD+ + H2O <=> Xanthosine 5'-phosphate + NADH + H+ (R01130, EC 1.1.1.205). Catalysed by IMP dehydrogenase: guaB (MIS45_00660).
(2) Xanthosine 5'-phosphate => GMP. ATP + Xanthosine 5'-phosphate + Ammonia <=> AMP + Diphosphate + GMP (R01230, EC 6.3.5.2). Catalysed by GMP synthase (glutamine-hydrolysing): guaA (MIS45_03955), MIS45_10730. Alternatively: ATP + Xanthosine 5'-phosphate + L-Glutamine + H2O <=> AMP + Diphosphate + GMP + L-Glutamate (R01231, EC 6.3.5.2). Catalysed by GMP synthase (glutamine-hydrolysing): guaA, MIS45_10730.
(3) GMP <=> GDP. ATP + GMP <=> ADP + GDP (R00332, EC 2.7.4.8). Catalysed by guanylate kinase: gmk (MIS45_04585).
(4) GDP <=> GTP. ATP + GDP <=> ADP + GTP (R00330, EC 2.7.4.6). Catalysed by nucleoside-diphosphate kinase: ndk.

## Reaction sequence 4
(1) UMP <=> UDP. ATP + UMP <=> ADP + UDP (R00158, EC 2.7.4.22). Catalysed by uridylate kinase: pyrH (MIS45_01090).
(2) UDP <=> UTP. ATP + UDP <=> ADP + UTP (R00156, EC 2.7.4.6). Catalysed by nucleoside-diphosphate kinase: ndk.
(3) UTP => CTP. ATP + UTP + Ammonia <=> ADP + Orthophosphate + CTP (R00571, EC 6.3.4.2). Catalysed by CTP synthase: MIS45_07300. Alternatively: ATP + UTP + L-Glutamine + H2O <=> ADP + Orthophosphate + CTP + L-Glutamate (R00573, EC 6.3.4.2). Catalysed by CTP synthase: MIS45_07300.
(4) CTP <=> CDP. ATP + CDP <=> ADP + CTP (R00570, EC 2.7.4.6). Catalysed by nucleoside-diphosphate kinase: ndk.

## Reaction sequence 5
(1) IMP => N6-(1,2-Dicarboxyethyl)-AMP. GTP + IMP + L-Aspartate <=> GDP + Orthophosphate + N6-(1,2-Dicarboxyethyl)-AMP (R01135, EC 6.3.4.4). Catalysed by adenylosuccinate synthase: MIS45_06380.
(2) N6-(1,2-Dicarboxyethyl)-AMP => AMP. N6-(1,2-Dicarboxyethyl)-AMP <=> Fumarate + AMP (R01083, EC 4.3.2.2). Catalysed by adenylosuccinate lyase: purB (MIS45_06900).
(3) AMP <=> ADP. ATP + AMP <=> 2 ADP (R00127, EC 2.7.4.3). Catalysed by adenylate kinase: adk (MIS45_07800).
(4) ADP <=> ATP. ATP + NDP <=> ADP + Nucleoside triphosphate (R00331, EC 2.7.4.6). Catalysed by nucleoside-diphosphate kinase: ndk.

## Reaction sequence 6 (genes listed for only part of it)
(1) AMP => IMP. Reaction R00181. No gene is listed for this step.
(2) IMP => Inosine. IMP + H2O <=> Inosine + Orthophosphate (R01126, EC 3.1.3.5). Catalysed by 5'/3'-nucleotidase: surE (MIS45_02790).
(3) From the substrate of step 1: AMP => Adenosine. AMP + H2O <=> Adenosine + Orthophosphate (R00183, EC 3.1.3.5). Catalysed by 5'/3'-nucleotidase: surE.
(4) Adenosine => Inosine. Adenosine + H2O <=> Inosine + Ammonia (R01560, EC 3.5.4.4). Catalysed by purine-nucleoside/S-methyl-5'-thioadenosine phosphorylase / adenosine deaminase: pgeF (MIS45_06670).
(5) Inosine <=> Hypoxanthine. Inosine + Orthophosphate <=> Hypoxanthine + alpha-D-Ribose 1-phosphate (R01863, EC 2.4.2.1). Catalysed by purine-nucleoside phosphorylase: deoD (MIS45_07155); purine-nucleoside/S-methyl-5'-thioadenosine phosphorylase / adenosine deaminase: pgeF.
(6) Hypoxanthine => Xanthine. Reaction R01768 or R01769. No gene is listed for this step.
(7) Xanthine => Urate. Reaction R02103 or R02107. No gene is listed for this step.

## Reaction sequence 7 (genes listed for only part of it)
(1) GMP => Guanosine. GMP + H2O <=> Guanosine + Orthophosphate (R01227, EC 3.1.3.5). Catalysed by 5'/3'-nucleotidase: surE.
(2) Guanosine <=> Guanine. Guanosine + Orthophosphate <=> Guanine + alpha-D-Ribose 1-phosphate (R02147, EC 2.4.2.1). Catalysed by purine-nucleoside phosphorylase: deoD; purine-nucleoside/S-methyl-5'-thioadenosine phosphorylase / adenosine deaminase: pgeF.
(3) Guanine => Xanthine. Reaction R01676. No gene is listed for this step.
(4) Xanthine => Urate. Reaction R02103 or R02107. No gene is listed for this step.

## Further reactions
- Adenine <=> AMP. AMP + Diphosphate <=> Adenine + 5-Phospho-alpha-D-ribose 1-diphosphate (R00190, EC 2.4.2.7). Catalysed by adenine phosphoribosyltransferase: MIS45_07190.
- Hypoxanthine => IMP. IMP + Diphosphate <=> Hypoxanthine + 5-Phospho-alpha-D-ribose 1-diphosphate (R01132, EC 2.4.2.8). Catalysed by hypoxanthine phosphoribosyltransferase: MIS45_02145.
- dGTP => Deoxyguanosine. dGTP + H2O <=> Deoxyguanosine + Triphosphate (R01856, EC 3.1.5.1). Catalysed by dGTPase: MIS45_02560.
- dGMP => Deoxyguanosine. dGMP + H2O <=> Deoxyguanosine + Orthophosphate (R01968, EC 3.1.3.5). Catalysed by 5'/3'-nucleotidase: surE.
- Deoxyguanosine <=> Guanine. Deoxyguanosine + Orthophosphate <=> Guanine + 2-Deoxy-D-ribose 1-phosphate (R01969, EC 2.4.2.1). Catalysed by purine-nucleoside phosphorylase: deoD.
- Guanine => GMP. GMP + Diphosphate <=> Guanine + 5-Phospho-alpha-D-ribose 1-diphosphate (R01229, EC 2.4.2.8). Catalysed by hypoxanthine phosphoribosyltransferase: MIS45_02145.
- dGMP <=> dGDP. ATP + dGMP <=> ADP + dGDP (R02090, EC 2.7.4.8). Catalysed by guanylate kinase: gmk.
- Uracil => UMP. UMP + Diphosphate <=> Uracil + 5-Phospho-alpha-D-ribose 1-diphosphate (R00966, EC 2.4.2.9). Catalysed by uracil phosphoribosyltransferase: upp (MIS45_07035).
- UMP => Uridine. UMP + H2O <=> Uridine + Orthophosphate (R00963, EC 3.1.3.5). Catalysed by 5'/3'-nucleotidase: surE.
- CMP => Cytidine. CMP + H2O <=> Cytidine + Orthophosphate (R00511, EC 3.1.3.5). Catalysed by 5'/3'-nucleotidase: surE.
- CMP <=> CDP. ATP + CMP <=> ADP + CDP (R00512, EC 2.7.4.25). Catalysed by CMP/dCMP kinase: cmk (MIS45_03040).
- Cytidine => Uridine. Cytidine + H2O <=> Uridine + Ammonia (R01878, EC 3.5.4.5). Catalysed by cytidine deaminase: cdd (MIS45_07135).
- dUMP => dUDP. ATP + dUMP <=> ADP + dUDP (R02098, EC 2.7.4.9). Catalysed by dTMP kinase: tmk.
- dUMP => Deoxyuridine. dUMP + H2O <=> Deoxyuridine + Orthophosphate (R02102, EC 3.1.3.5). Catalysed by 5'/3'-nucleotidase: surE.
- dCMP => Deoxycytidine. dCMP + H2O <=> Deoxycytidine + Orthophosphate (R01664, EC 3.1.3.5). Catalysed by 5'/3'-nucleotidase: surE.
- dCMP <=> dCDP. ATP + dCMP <=> ADP + dCDP (R01665, EC 2.7.4.25). Catalysed by CMP/dCMP kinase: cmk.
- Deoxycytidine => Deoxyuridine. Deoxycytidine + H2O <=> Deoxyuridine + Ammonia (R02485, EC 3.5.4.5). Catalysed by cytidine deaminase: cdd.
- dCTP => dUTP. dCTP + H2O <=> dUTP + Ammonia (R02325, EC 3.5.4.13). Catalysed by dCTP deaminase: dcd (MIS45_03385).
- dTMP => Thymidine. dTMP + H2O <=> Thymidine + Orthophosphate (R01569, EC 3.1.3.5). Catalysed by 5'/3'-nucleotidase: surE.
- Thymidine <=> Thymine. Thymidine + Orthophosphate <=> Thymine + 2-Deoxy-D-ribose 1-phosphate (R01570, EC 2.4.2.4). Catalysed by thymidine phosphorylase: deoA (MIS45_07145).
- dTTP => dTMP. dTTP + H2O <=> dTMP + Diphosphate (R11323, EC 3.6.1.-). Catalysed by nucleoside triphosphate pyrophosphatase: MIS45_10110.
- Adenosine <=> Adenine. Adenosine + Orthophosphate <=> Adenine + alpha-D-Ribose 1-phosphate (R01561, EC 2.4.2.1). Catalysed by purine-nucleoside phosphorylase: deoD; purine-nucleoside/S-methyl-5'-thioadenosine phosphorylase / adenosine deaminase: pgeF.
- Xanthine => Xanthosine 5'-phosphate. Xanthosine 5'-phosphate + Diphosphate <=> Xanthine + 5-Phospho-alpha-D-ribose 1-diphosphate (R02142, EC 2.4.2.8). Catalysed by hypoxanthine phosphoribosyltransferase: MIS45_02145.
- Xanthosine 5'-phosphate => Xanthosine. Xanthosine 5'-phosphate + H2O <=> Xanthosine + Orthophosphate (R02719, EC 3.1.3.5). Catalysed by 5'/3'-nucleotidase: surE.
- Xanthosine <=> Xanthine. Xanthosine + Orthophosphate <=> Xanthine + alpha-D-Ribose 1-phosphate (R02297, EC 2.4.2.1). Catalysed by purine-nucleoside phosphorylase: deoD.
- ATP => dATP. ATP + Formate <=> dATP + CO2 + H2O (R11634, EC 1.1.98.6). Catalysed by ribonucleoside-triphosphate reductase (formate): nrdD (MIS45_02630).
- GTP => dGTP. GTP + Formate <=> dGTP + CO2 + H2O (R11633, EC 1.1.98.6). Catalysed by ribonucleoside-triphosphate reductase (formate): nrdD.
- UTP => UMP. UTP + H2O <=> UMP + Diphosphate (R00662, EC 3.6.1.-). Catalysed by nucleoside triphosphate pyrophosphatase: MIS45_10110.
- UTP => dUTP. UTP + Formate <=> dUTP + CO2 + H2O (R11635, EC 1.1.98.6). Catalysed by ribonucleoside-triphosphate reductase (formate): nrdD.
- CTP => CMP. CTP + H2O <=> CMP + Diphosphate (R00515, EC 3.6.1.-). Catalysed by nucleoside triphosphate pyrophosphatase: MIS45_10110.
- CTP => dCTP. CTP + Formate <=> dCTP + CO2 + H2O (R11636, EC 1.1.98.6). Catalysed by ribonucleoside-triphosphate reductase (formate): nrdD.
- XTP => Xanthosine 5'-phosphate. XTP + H2O <=> Xanthosine 5'-phosphate + Diphosphate (R02720, EC 3.6.1.66). Catalysed by XTP/dITP diphosphohydrolase: rdgB (MIS45_04510).
- dIDP <=> dITP. ATP + dIDP <=> ADP + dITP (R03530, EC 2.7.4.6). Catalysed by nucleoside-diphosphate kinase: ndk.
- dITP => 2'-Deoxyinosine 5'-phosphate. dITP + H2O <=> 2'-Deoxyinosine 5'-phosphate + Diphosphate (R03531, EC 3.6.1.66). Catalysed by XTP/dITP diphosphohydrolase: rdgB.
- 2'-Deoxyinosine 5'-phosphate => Deoxyinosine. 2'-Deoxyinosine 5'-phosphate + H2O <=> Deoxyinosine + Orthophosphate (R12958, EC 3.1.3.5). Catalysed by 5'/3'-nucleotidase: surE.
- Deoxyinosine <=> Hypoxanthine. Deoxyinosine + Orthophosphate <=> Hypoxanthine + 2-Deoxy-D-ribose 1-phosphate (R02748, EC 2.4.2.1). Catalysed by purine-nucleoside phosphorylase: deoD.
- IDP <=> ITP. ATP + IDP <=> ADP + ITP (R00722, EC 2.7.4.6). Catalysed by nucleoside-diphosphate kinase: ndk.
- dAMP <=> dADP. ATP + dAMP <=> ADP + dADP (R01547, EC 2.7.4.3). Catalysed by adenylate kinase: adk.
- dAMP => Deoxyadenosine. dAMP + H2O <=> Deoxyadenosine + Orthophosphate (R02088, EC 3.1.3.5). Catalysed by 5'/3'-nucleotidase: surE.
- Deoxyadenosine <=> Adenine. Deoxyadenosine + Orthophosphate <=> Adenine + 2-Deoxy-D-ribose 1-phosphate (R02557, EC 2.4.2.1). Catalysed by purine-nucleoside phosphorylase: deoD.

Name of this pathway: Nucleotide metabolism - Wielerella bovis
KEGG pathway wbo01232
Class: Pathway map

## Modules complete in this genome
- Adenine ribonucleotide biosynthesis, IMP => ADP,ATP (M00049)
- Guanine ribonucleotide biosynthesis, IMP => GDP,GTP (M00050)
- Pyrimidine ribonucleotide biosynthesis, UMP => UDP/UTP,CDP/CTP (M00052)
- Deoxyribonucleotide biosynthesis, ADP/GDP/CDP/UDP => dATP/dGTP/dCTP/dUTP (M00053)
- Pyrimidine deoxyribonucleotide biosynthesis, UDP => dTTP (M00938)
